RA10 (SystemsBioinformatics/pub-data): pentose phosphate pathway (partial)
Organism: Pseudomonas putida KT2440
3 reactions and 2 genes.

1. ribulose phosphate 3-epimerase;ribulose-phosphate 3-epimerase;pentose-5-phosphate 3-epimerase, EC 5.1.3.1
   D-ribulose 5-phosphate ⇌ D-xylulose 5-phosphate  (system)
   Genes: PP_0415

2. transketolase;D-fructose 6-phosphate:D-glyceraldehyde-3-phosphate glycolaldehydetransferase, EC 2.2.1.1
   D-erythrose 4-phosphate + D-xylulose 5-phosphate ⇌ beta-D-fructofuranose 6-phosphate + D-glyceraldehyde 3-phosphate  (system)
   Genes: PP_4965

3. sedoheptulose-7-phosphate:D-glyceraldehyde-3-phosphate glycoaldehyde transferase;transketolase, EC 2.2.1.1
   Sedoheptulose7-phosphate + D-glyceraldehyde 3-phosphate ⇌ ribose-5-phosphate + D-xylulose 5-phosphate  (system)
   Genes: PP_4965

Genes: PP_4965, PP_0415